One subsystem of EMBL GEMs Cohnella laeviribosi DSM 21336, a genome-scale metabolic model of Cohnella laeviribosi DSM 21336: 8 reactions and 9 genes.
The model file names no subsystems; reactions are grouped by the subsystem or pathway that their identifiers have in BiGG, VMH, KEGG or MetaCyc, so a group may be only a fragment of its pathway.

- H2O + NAD+ + Aminoacetaldehyde => Glycine + H+ + NADH in the cytosol. Aldehyde dehydrogenase  aminoacetaldehyde  NAD, no gene assigned.
- H2O + NAD+ + Hexanal => 2 H+ + Hexanoate (n-C6:0) + NADH in the cytosol. Aldehyde dehydrogenase  hexanal  NAD (EC 1.2.1.3, 1.2.1.36, 1.2.1.48), no gene assigned.
- L-Arabinose + H+ + NADPH <=> NADP+ + L Arabinitol in the cytosol. Arabinose reductase (EC 1.1.1.2, 1.1.1.21), encoded by WP_019004631.1 or WP_019005612.1.
- ATP + D Gluconate => 6-Phospho-D-gluconate + ADP + H+ in the cytosol. Gluconokinase (EC 2.7.1.12), encoded by WP_019005809.1.
- 3 H2O + Alpha L Arabinan => 3 L-Arabinose in the extracellular space. Alpha N arabinofuranosidase, encoded by WP_019005674.1 or WP_083932170.1.
- 2-Methylcitrate <=> Methylisocitrate in the cytosol. Methyl cis aconitase, no gene assigned.
- 2 H2O + Dextrin => 2 D-Glucose in the cytosol. Maltodextrin glucosidase  dextrin, encoded by WP_019004235.1.
- FADH2 [cytosol] + 2 H+ [extracellular space] + Menaquinone 7 [cytosol] => FAD [cytosol] + 2 H+ [cytosol] + Menaquinol 7 [cytosol]. Succinate dehydrogenase, encoded by WP_019005517.1 and WP_019005518.1 and WP_019005519.1.

Genes: WP_019004631.1, WP_019005612.1, WP_019005809.1, WP_019005674.1, WP_083932170.1, WP_019004235.1, WP_019005517.1, WP_019005518.1, WP_019005519.1

Subsystem: Carbohydrates and related molecules